model (segrelab/GEM-mit1002): Cysteine Metabolism
Organism: an organism or community that the file does not name
4 reactions and 5 genes.
The model file names no subsystems; reactions are grouped by the subsystem or pathway that their identifiers have in BiGG, VMH, KEGG or MetaCyc, so a group may be only a fragment of its pathway.

reaction | equation | compartment | EC | gene rule | PMID
Sulfate adenyltransferase | H2O + ATP + GTP + Sulfate -> Phosphate + PPi + GDP + H+ + APS | cytosol | - | cysN [WP_014948795.1] and cysD [WP_049585842.1] | -
O3-acetyl-L-serine:thiosulfate 2-amino-2-carboxyethyltransferase (reducing, L-cysteine-forming) | H2S2O3 + O-Acetyl-L-serine + trdrd -> Acetate + H+ + Sulfite + L-Cysteine + trdox | cytosol | 2.5.1.49, 2.5.1.47 | cysK [WP_049588866.1] | -
phosphoadenylyl-sulfate reductase (glutaredoxin) | 3-phosphoadenylylsulfate + glutaredoxin (reduced) <-> Adenosine 3-5-bisphosphate + H+ + Sulfite + glutaredoxin (oxidized) | cytosol | 1.8.4.8 | grxC [WP_014948069.1] | -
Adenosine 3',5'-bisphosphate 3'-phosphohydrolase | H2O + Adenosine 3-5-bisphosphate -> Phosphate + AMP | cytosol | 3.1.3.7 | cysQ [WP_049585840.1] and cysQ [WP_014951323.1] | -